yh2_transposed_filled_constrained (YahyaFarooqi/AntiGEM): Tyrosine, Tryptophan, and Phenylalanine Metabolism
Organism: Bacillus subtilis subsp. subtilis str. 168
12 reactions and 13 genes.
The model file names no subsystems; reactions are grouped by the subsystem or pathway that their identifiers have in BiGG, VMH, KEGG or MetaCyc, so a group may be only a fragment of its pathway.

- D-Erythrose 4-phosphate + H2O + Phosphoenolpyruvate => 2-Dehydro-3-deoxy-D-arabino-heptonate 7-phosphate + Phosphate in the cytosol. 3-deoxy-D-arabino-heptulosonate 7-phosphate synthetase (EC 2.5.1.54), encoded by aroX.
- 2-Dehydro-3-deoxy-D-arabino-heptonate 7-phosphate => 3-Dehydroquinate + Phosphate in the cytosol. 3-dehydroquinate synthase (EC 4.2.3.4), encoded by aroB.
- 3-Dehydroquinate <=> 3-Dehydroshikimate + H2O in the cytosol. 3-dehydroquinate dehydratase, irreversible (EC 4.2.1.10), encoded by aroC.
- 3-Dehydroshikimate + H+ + NADPH <=> NADP+ + Shikimate in the cytosol. Shikimate dehydrogenase (EC 1.1.1.25, 1.1.1.282), encoded by aroE.
- ATP + Shikimate => ADP + H+ + Shikimate 5-phosphate in the cytosol. Shikimate kinase (EC 2.7.1.71), encoded by aroK.
- Phosphoenolpyruvate + Shikimate 5-phosphate <=> 5-O-(1-Carboxyvinyl)-3-phosphoshikimate + Phosphate in the cytosol. 3-phosphoshikimate 1-carboxyvinyltransferase (EC 2.5.1.19), encoded by aroA.
- 5-O-(1-Carboxyvinyl)-3-phosphoshikimate => Chorismate + Phosphate in the cytosol. Chorismate synthase (EC 4.2.3.5), encoded by aroF.
- Chorismate => Prephenate in the cytosol. Chorismate mutase (EC 5.4.99.5), encoded by aroH or thrR or aroX.
- NAD+ + Prephenate => 3-(4-Hydroxyphenyl)pyruvate + CO2 + NADH in the cytosol. Prephenate dehydrogenase (EC 1.3.1.12), encoded by tyrA.
- 2-Oxoglutarate + L-Tyrosine <=> 3-(4-Hydroxyphenyl)pyruvate + L-Glutamate in the cytosol. Tyrosine transaminase (EC 2.6.1.57, 2.6.1.5, 2.6.1.9, 2.6.1.1), encoded by hisC or hisH.
- 2-Oxoglutarate + L-Phenylalanine <=> L-Glutamate + Phenylpyruvate in the cytosol. Phenylalanine transaminase (EC 2.6.1.57, 2.6.1.5, 2.6.1.9, 2.6.1.1), encoded by hisC or hisH.
- H+ + Prephenate => CO2 + H2O + Phenylpyruvate in the cytosol. Prephenate dehydratase (EC 4.2.1.91, 4.2.1.51), encoded by pheA.

Genes: aroX, aroH, thrR, aroF, aroC, aroB, hisC, hisH, tyrA, pheA, aroE, aroK, aroA